One subsystem of AGORA2 Escherichia coli 0 1288, a genome-scale metabolic model of Escherichia coli 0 1288, version 2.01: 5 reactions and 3 genes.

reaction | equation | compartment | EC | gene rule | PMID
GD1b synthase | CMP-N-acetyl-beta-neuraminate(2-) + ganglioside GM1 <-> CMP + GD1b + H+ | cytosol | - | WP_000347235.1 or BC06_RS20340 | -
GD2 synthase | N-Acetyl-D-galactosaminyl-1,4-beta-N-acetylneuraminyl-2,3-alpha-D- galactosyl-1,4-beta-D-glucosylceramide + CMP-N-acetyl-beta-neuraminate(2-) <-> CMP + GD2 + H+ | cytosol | - | BC06_RS20340 or WP_000347235.1 | -
GQ1 synthase | CMP-N-acetyl-beta-neuraminate(2-) + GT1a <-> CMP + GQ1 + H+ | cytosol | - | BC06_RS20340 or WP_000347235.1 | -
GT1b synthase | CMP-N-acetyl-beta-neuraminate(2-) + N-acetylneuraminosyl-D-galactosyl-N-acetyl-D-galactosaminyl-(N-acetylneuraminosyl)-D-galactosyl-D-glucosylceramide dianion <-> CMP + GT1b + H+ | cytosol | - | WP_000347235.1 or BC06_RS20340 | -
Sialidase, Cytosol (Neu2) | GT1b + H2O -> N-acetylneuraminate + GD1b | cytosol | - | WP_000871517.1 | -

Subsystem: O-glycan degradation